One subsystem of 548.605 (emmamglass/ProbioticsAndWomensHealth), a genome-scale metabolic model of Klebsiella aerogenes: 17 reactions and 22 genes.
The model file names no subsystems; reactions are grouped by the subsystem or pathway that their identifiers have in BiGG, VMH, KEGG or MetaCyc, so a group may be only a fragment of its pathway.
The model names genes by KEGG entries, such as eae:EAE_14420. These are probably homologs, not this organism's own genes.

reaction | equation | compartment | EC | gene rule | PMID
4,5-Dihydro-4-oxo-5-imidazolepropanoate hydro-lyase | 4-Imidazolone-5-propanoate ⇌ Urocanate + H2O | cytosol | 4.2.1.49 | eae:EAE_14420 | -
Phosphoribosyladenosine Triphosphate:Pyrophosphate Phosphoribosyltransferase | ATP + PRPP → PPi + H+ + Phosphoribosyl-ATP | cytosol | 2.4.2.17 | eae:EAE_23370 | -
Phosphoribosyl-Atp Pyrophosphatase | Phosphoribosyl-ATP + H2O → Phosphoribosyl-AMP + PPi + 2 H+ | cytosol | 3.6.1.31 | ear:CCG29194 or vff:VITFI_CDS0187 | -
1-(5-phospho-D-ribosyl)-AMP 1,6-hydrolase | H2O + Phosphoribosyl-AMP ⇌ phosphoribosylformiminoaicar-phosphate | cytosol | 3.5.4.19 | ear:CCG29194 or vff:VITFI_CDS0187 | -
1-(5-Phosphoribosyl)-5-[(5-Phosphoribosylamino)Methylideneamino]Imidazole-4-Carboxamide Ketol-Isomerase | phosphoribosylformiminoaicar-phosphate ⇌ phosphoribulosylformimino-AICAR-phosphate | cytosol | 5.3.1.16 | ear:CCG29196 | -
GLUTAMIDOTRANS-RXN | L-Glutamine + phosphoribulosylformimino-AICAR-phosphate → L-Glutamate + H+ + D-erythro-imidazol-glycerol-phosphate + AICAR | cytosol | 2.4.2.-, 4.1.3.-, 4.3.2.10 | rsy:RSUY_05230 or ear:CCG29195 or eae:EAE_23390 | -
5-Amino-2-oxopentanoate:2-oxoglutarate aminotransferase | L-Glutamate + imidazole acetol-phosphate ⇌ 2-Oxoglutarate + L-histidinol-phosphate | cytosol | 2.6.1.9 | eae:EAE_23380 | -
HISTIDPHOS-RXN | L-histidinol-phosphate + H2O → L-Histidinol + Phosphate | cytosol | 3.1.3.15 | ear:CCG29198 or tos:Theos_1961 | -
Histidinol dehydrogenase | NAD + L-Histidinol ⇌ NADH + H+ + L-Histidinal | cytosol | 1.1.1.23 | ear:CCG29200 or bcv:Bcav_2396 or cdf:CD630_15820 | -
Histidinal dehydrogenase | L-Histidinal + H2O + NAD ⇌ L-Histidine + NADH + 2 H+ | cytosol | 1.1.1.23 | ear:CCG29200 or bcv:Bcav_2396 or cdf:CD630_15820 | -
L-Histidine Ammonia-Lyase (Urocanate-Forming) | L-Histidine → Urocanate + NH3 | cytosol | 4.3.1.3 | cof:FOZ74_06770 or eae:EAE_14425 | -
L-Histidine Carboxy-Lyase (Histamine-Forming) | H+ + L-Histidine → Histamine + CO2 | cytosol | 4.1.1.22, 4.1.1.28 | eae:EAE_02560 | -
N-Formimino-L-glutamate formiminohydrolase | Formamide + L-Glutamate → N-Formimino-L-glutamate + H2O | cytosol | 3.5.3.8 | eae:EAE_14410 | -
N-Formimino-L-glutamate iminohydrolase | N-Formimino-L-glutamate + H2O ⇌ N-Formyl-L-glutamate + NH3 | cytosol | 3.5.3.13 | mno:Mnod_1040 | -
D-erythro-1-(Imidazol-4-yl)glycerol 3-phosphate hydro-lyase | D-erythro-imidazol-glycerol-phosphate → imidazole acetol-phosphate + H2O | cytosol | 4.2.1.19 | ear:CCG29198 | -
4-imidazolone-5-propanoate amidohydrolase | H2O + 4-Imidazolone-5-propanoate → N-Formimino-L-glutamate | cytosol | 3.5.2.7 | ear:CCG31088 or phar:NCTC13077_00288 | -
3-Methylimidazole acetaldehyde:NAD+ oxidoreductase | Methylimidazoleacetaldehyde + H2O + NAD ⇌ Methylimidazoleacetate + NADH + 2 H+ | cytosol | 1.2.1.5 | rhs:A3Q41_01996 | -

Subsystem: Histidine metabolism